4-nitrotoluene degradation I in an organism or community that the file does not name
Subsystem of Cecum.out.p_ctg.gfa.seq.fa.len.circular.fa.085 (ParkinsonLab/ChickenGIT_modeling), a genome-scale metabolic model of an organism or community that the file does not name. It holds 5 reactions and 2 genes.

1. Benzaldehyde:NAD+ oxidoreductase (rxn01032_c0), EC 1.2.1.28
   H2O + NAD + Benzaldehyde <-> 2 H+ + NADH + Benzoate  (cytosol)
   Genes: Cecum_out_p_ctg_gfa_seq_fa_len_circular__917470_916046

2. Gentisate aldehyde:NAD+ oxidoreductase (rxn01918_c0), EC 1.2.1.29
   H2O + NAD + Gentisate aldehyde <-> 2 H+ + NADH + Gentisate  (cytosol)
   Genes: Cecum_out_p_ctg_gfa_seq_fa_len_circular__917470_916046

3. 4-Hydroxyphenylacetaldehyde:NAD+ oxidoreductase (rxn01943_c0), EC 1.2.1.53
   H2O + NAD + 4-Hydroxyphenylacetaldehyde <-> 2 H+ + NADH + 4-Hydroxyphenylacetate  (cytosol)
   Genes: Cecum_out_p_ctg_gfa_seq_fa_len_circular__917470_916046

4. 3,4-Dihydroxyphenylacetaldehyde:NAD+ oxidoreductase (rxn02364_c0), EC 1.2.1.29
   H2O + NAD + Protocatechuatealdehyde <-> 2 H+ + NADH + Homoprotocatechuate  (cytosol)
   Genes: Cecum_out_p_ctg_gfa_seq_fa_len_circular__917479_916061

5. p-cumic aldehyde:NAD+ oxidoreductase (rxn03550_c0), EC 1.2.1.29
   H2O + NAD + Cuminaldehyde <-> 2 H+ + NADH + p-Cumate  (cytosol)
   Genes: Cecum_out_p_ctg_gfa_seq_fa_len_circular__917470_916046

Genes: Cecum_out_p_ctg_gfa_seq_fa_len_circular__917470_916046, Cecum_out_p_ctg_gfa_seq_fa_len_circular__917479_916061